MetaCyc:L-arginine degradation VI (arginase 2 pathway) in an organism or community that the file does not name
Subsystem of Model Exported from COBRA Toolbox (emilpaulitz/PCM), a genome-scale metabolic model of an organism or community that the file does not name. It holds 3 reactions and 1 gene.

1. (spontaneous) (R03314)
   L-glutamic <=> H2O, water + H+, proton + (S)-1-pyrroline-5-carboxylate  (chloroplast)
   Rhea 28234, 28235; KEGG R03314; MetaNetX MNXR153703

2. L-arginine amidinohydrolase (R00551), EC 3.5.3.1
   H2O, water + L-Arginine <=> L-Ornithine + Urea  (chloroplast)
   Genes: At4g08870
   Rhea 20569, 20570; KEGG R00551; MetaNetX MNXR95945
   Note: Imported from aragem model, gpr from Uniprot

3. L-ornithine:2-oxo-acid aminotransferase (R00667), EC 2.6.1.13
   alpha-Ketoglutarate, 2-Oxoglutarate + L-Ornithine + H+, proton <=> Glutamate + L-glutamic  (chloroplast)
   Rhea 25160, 25161; KEGG R00667; MetaNetX MNXR102220
   Note: Evidence and GPR from Uniprot or BRENDA